GeneralModelUpdatedV2 (HelikarLab/COMO): Glycine, serine, alanine, and threonine metabolism
Organism: Homo sapiens
47 reactions and 29 genes.

1. Aminoacetone:Oxygen Oxidoreductase (Deaminating) (Flavin-Containing), EC 1.4.3.6
   Water + Oxygen + Ammonioacetone → Hydrogen Peroxide + Ammonium + Methylglyoxal  (cytosol)
   Genes: AOC3
   Evidence: PMID 10328770, 12878330

2. Choline Dehydrogenase (FAD Acceptor), Mitochondrial, EC 1.1.99.1
   Flavin Adenine Dinucleotide Oxidized + Choline → Flavin Adenine Dinucleotide Reduced + Betaine Aldehyde  (mitochondrion)
   Genes: CHDH
   Evidence: PMID 15321791

3. Betaine-Aldehyde Dehydrogenase, Mitochondrial, EC 1.2.1.8
   Water + Nicotinamide Adenine Dinucleotide + Betaine Aldehyde → 2 Proton + Nicotinamide Adenine Dinucleotide - Reduced + Glycine Betaine  (mitochondrion)
   Evidence: PMID 15321791

4. Dimethylglycine Dehydrogenase, Mitochondrial, EC 1.5.99.2
   Water + Flavin Adenine Dinucleotide Oxidized + N,N-Dimethylglycine → Flavin Adenine Dinucleotide Reduced + Formaldehyde + Sarcosine  (mitochondrion)
   Genes: DMGDH
   Evidence: PMID 10767172, 1123190

5. Glycine Hydroxymethyltransferase, Reversible, Mitochondrial, EC 2.1.2.1
   5,6,7,8-Tetrahydrofolate + L-Serine ⇌ Water + Glycine + 5,10-Methylenetetrahydrofolate  (mitochondrion)
   Genes: SHMT2 or SHMT1
   Evidence: PMID 8505317, 8611185, 9038835

6. 5-Aminolevulinate Synthase, EC 2.3.1.37
   Proton + Glycine + Succinyl Coenzyme A → Coenzyme A + Carbon Dioxide + 5-Amino-4-Oxopentanoate  (mitochondrion)
   Genes: ALAS2 or GCAT or ALAS1
   Evidence: PMID 2263504

7. Glycine-Cleavage Complex (Lipoamide), Mitochondrial, EC 1.4.4.2
   Proton + Glycine + Lipoamide ⇌ Carbon Dioxide + S-Aminomethyldihydrolipoamide  (mitochondrion)
   Genes: (AMT) and (DLD) and (GLDC) and (GCSH)
   Evidence: PMID 15355973

8. Glycine-Cleavage System (Lipoamide) Irreversible, Mitochondrial, EC 2.1.2.10
   5,6,7,8-Tetrahydrofolate + S-Aminomethyldihydrolipoamide → Ammonium + 5,10-Methylenetetrahydrofolate + Dihydrolipoamide  (mitochondrion)
   Genes: (AMT) and (DLD) and (GLDC) and (GCSH)
   Evidence: PMID 15355973

9. Glycine-Cleavage Complex (Lipoamide), Mitochondrial, EC 2.1.2.10
   Nicotinamide Adenine Dinucleotide + Dihydrolipoamide ⇌ Proton + Nicotinamide Adenine Dinucleotide - Reduced + Lipoamide  (mitochondrion)
   Genes: (AMT) and (DLD) and (GLDC) and (GCSH)
   Evidence: PMID 15355973

10. Glycine-Cleavage Complex (Lipoylprotein), Mitochondrial, EC 2.1.2.10
   Proton + Glycine + Lipoylprotein ⇌ Carbon Dioxide + S-Aminomethyldihydrolipoylprotein  (mitochondrion)
   Genes: (AMT) and (DLD) and (GLDC) and (GCSH)
   Evidence: PMID 15355973

11. Glycine-Cleavage Complex (Lipoylprotein) Irreversible, Mitochondrial, EC 2.1.2.10
   5,6,7,8-Tetrahydrofolate + S-Aminomethyldihydrolipoylprotein → Ammonium + 5,10-Methylenetetrahydrofolate + Dihydrolipolprotein  (mitochondrion)
   Genes: (AMT) and (DLD) and (GLDC) and (GCSH)
   Evidence: PMID 15355973

12. Glycine-Cleavage Complex (Lipoylprotein), Mitochondrial, EC 1.8.1.4
   Nicotinamide Adenine Dinucleotide + Dihydrolipolprotein ⇌ Proton + Nicotinamide Adenine Dinucleotide - Reduced + Lipoylprotein  (mitochondrion)
   Genes: (AMT) and (DLD) and (GLDC) and (GCSH)
   Evidence: PMID 15355973

13. Glycine C-Acetyltransferase, EC 2.3.1.29
   Acetyl Coenzyme A + Glycine ⇌ Coenzyme A + L-2-Amino-3-Oxobutanoic Acid  (mitochondrion)
   Genes: GCAT
   Evidence: PMID 10712613

14. L-2-Amino-3-Oxobutanoate Decarboxylation, Mitochondrial (Spontaneous), EC 1.1.1.381
   Proton + L-2-Amino-3-Oxobutanoic Acid → Carbon Dioxide + Ammonioacetone  (mitochondrion)
   Evidence: PMID 12097150
   Note: Spontaneous reaction

15. Glycine N-Acyltransferase, EC 2.3.1.13
   3-Methylbut-2-Enoyl Coenzyme A + Glycine ⇌ Proton + Coenzyme A + 3-Methylcrotonoylglycine  (mitochondrion)
   Genes: GLYAT
   Evidence: PMID 11406611, 657530

16. Glycine N-Acyltransferase, EC 2.3.1.13
   Isovaleryl Coenzyme A + Glycine ⇌ Proton + Coenzyme A + Isovalerylglycine  (mitochondrion)
   Genes: GLYAT
   Evidence: PMID 3707752

17. Glycine N-Acyltransferase, EC 2.3.1.13
   2-Methylbutanoyl Coenzyme A + Glycine ⇌ Proton + Coenzyme A + 2-Methylbutyrylglycine  (mitochondrion)
   Genes: GLYAT
   Evidence: PMID 3707752

18. Glycine N-Acyltransferase, EC 2.3.1.13
   Isobutyryl Coenzyme A + Glycine ⇌ Proton + Coenzyme A + Isobutyrylglycine  (mitochondrion)
   Genes: GLYAT
   Evidence: PMID 3707752

19. Acetylation of Glycine
   Acetyl Coenzyme A + Glycine → Proton + Coenzyme A + Acetyl-Glycine  (mitochondrion)
   Evidence: PMID 24816252
   Note: metabolome data: actylglycine in blood. Similar activity as EC 2.3.1.1 - amino-acid N-acetyltransferase, localization in mitochondrial. One proton added to product side for mass and charge balancing.

20. Formation of Propionyl-Glycine, EC 2.3.1.13
   Propanoyl Coenzyme A + Glycine ⇌ Proton + Coenzyme A + Propionyl-Glycine  (mitochondrion)
   Genes: GLYAT
   Note: Few other gas chromatograms of urinary organic acids from patients with propionic acidaemia have been published. Duran et al (1978) showed a pattern from an atypical patient with apparently no methylcitrate excretion, but in a comparison of the profiles from eight patients confirmed the diagnostic importance of methylcitrate and 3-OH-propionate. they also observed the occurance of 3-OH-n-vlaeric, 3-oxo-n-valeric, and 2-methyl-3-OH-butyric acids and of tiglylglycine and prionylglycine in the urine of some patients.

21. Formation of Tiglylglycine, EC 2.3.1.13
   2-Methylcrotonoyl Coenzyme A + Glycine ⇌ Proton + Coenzyme A + Tiglyl Glycine  (mitochondrion)
   Genes: GLYAT
   Note: Few other gas chromatograms of urinary organic acids from patients with propionic acidaemia have been published. Duran et al (1978) showed a pattern from an atypical patient with apparently no methylcitrate excretion, but in a comparison of the profiles from eight patients confirmed the diagnostic importance of methylcitrate and 3-OH-propionate. they also observed the occurance of 3-OH-n-vlaeric, 3-oxo-n-valeric, and 2-methyl-3-OH-butyric acids and of tiglylglycine and prionylglycine in the urine of some patients.

22. Phosphoglycerate Dehydrogenase, EC 1.1.1.95
   Nicotinamide Adenine Dinucleotide + 3-Phospho-D-Glycerate → Proton + Nicotinamide Adenine Dinucleotide - Reduced + 3-Phosphonatooxypyruvate  (cytosol)
   Genes: PHGDH
   Evidence: PMID 10713460

23. Phosphoserine Transaminase, EC 2.6.1.52
   L-Glutamate + 3-Phosphonatooxypyruvate → 2-Oxoglutarate + O-Phospho-L-Serine  (cytosol)
   Genes: PSAT1
   Evidence: PMID 12633500

24. Phosphoserine Phosphatase (L-Serine), EC 3.1.3.3
   Water + O-Phospho-L-Serine → Orthophosphate + L-Serine  (cytosol)
   Genes: PSPHP1 or PSPH
   Evidence: PMID 9188776, 9573387

25. L-Serine Hydro-Lyase, EC 4.3.1.17
   L-Serine → Water + 2-Aminoacrylic Acid  (cytosol)
   Genes: SDS
   Evidence: PMID 2674117

26. 2-Aminoacrylate Hydrolysis, EC 4.3.1.17
   Water + 2-Aminoacrylic Acid → Ammonium + Pyruvate  (cytosol)
   Genes: SDS
   Evidence: PMID 500639
   Note: SAB  see PMID 500639:  this reaction is spontaneous

27. L-Serine:Pyruvate Aminotransferase, EC 2.6.1.51
   Pyruvate + L-Serine → L-Alanine + 3-Hydroxypyruvate  (cytosol)
   Genes: AGXT
   Evidence: PMID 10347152, 6469715

28. Glycine Hydroxymethyltransferase, Reversible, EC 2.1.2.1
   L-Serine + 5,6,7,8-Tetrahydrofolate ⇌ Water + Glycine + 5,10-Methylenetetrahydrofolate  (cytosol)
   Genes: SHMT1
   Evidence: PMID 8505317, 8611185, 9038835

29. Glycine N-Methyltransferase, EC 2.1.1.20
   S-Adenosyl-L-Methionine + Glycine → Proton + S-Adenosyl-L-Homocysteine + Sarcosine  (cytosol)
   Genes: GNMT
   Evidence: PMID 10843803, 11810299

30. N, N-Dimethylglycine:Electron-Transfer Flavoprotein Oxidoreductase (Demethylating), EC 1.5.8.4
   Proton + Nicotinamide Adenine Dinucleotide Phosphate - Reduced + Formaldehyde + Sarcosine ⇌ Water + Nicotinamide Adenine Dinucleotide Phosphate + N,N-Dimethylglycine  (cytosol)
   Genes: PDPR or DMGDH

31. Formation of Hexanoyl-Glycine, EC 2.3.1.13
   Glycine + Hexanoyl Coenzyme A (N-C6:0Coenzyme A) → Proton + Coenzyme A + Hexanoyl-Glycine  (cytosol)
   Genes: GLYAT
   Evidence: PMID 500826, 8283379, 22133302, 8725270
   Note: Adipic acid and hexanoylglycine, on the other hand, are both known to be formed from hexanoic acid, the former by c-oxidation (19) and the latter by conjugation with glycine (4) (Fig. 2). Thus, the three major abnormal metabolites in this patient appear to have been derived from butyric and hexanoic acids, indicating that the patient had a block in beta- oxidation of fatty acids at the stages of butyryl-CoA and hexanoyl-CoA.

32. Formation of Suberyl-Glycine, EC 2.3.1.13
   Glycine + Suberyl Coenzyme A → Proton + Coenzyme A + Suberyl-Glycine  (cytosol)
   Genes: GLYAT
   Evidence: PMID 2775902, 947635
   Note: We describe a gas chromatographic/mass spectrometric method for the accurate determination of n-hexanoylglycine, 3-phenylpropionylglycine and suberylglycine in urine for the diagnosis of hereditary medium-chain acyl-CoA dehydrogenase (MCAD) deficiency. These acylglycines had previously been detected in urine from patients with MCAD deficiency, but their diagnostic values were unknown because of a lack of appropriate analytical methods. n-Hexanoyl(1,2-13C)glycine, 3-phenylpropionyl(2-13C,15N)glycine and suberyl(2-13C,15N)glycine were synthesized and used as internal standards. Ammonia chemical 

33. Sarcosine Oxidase, Peroxisomal, EC 1.5.3.1
   Oxygen + Water + Sarcosine → Hydrogen Peroxide + Glycine + Formaldehyde  (peroxisome)
   Genes: PIPOX
   Evidence: PMID 10642506

34. Glycine Oxidase, Perixosomal, EC 1.4.3.19, 1.4.3.3
   Oxygen + Water + Glycine → Hydrogen Peroxide + Glyoxylate + Ammonium  (peroxisome)
   Evidence: PMID 9038835

35. Serine-Pyruvate Aminotransferase (Irreversible), Peroxisomal, EC 2.6.1.44
   Pyruvate + L-Serine → L-Alanine + 3-Hydroxypyruvate  (peroxisome)
   Genes: AGXT
   Evidence: PMID 10960483, 9783918

36. Acetylation of Threonine
   Acetyl Coenzyme A + L-Threonine → Proton + Coenzyme A + Acetyl-Threonine  (mitochondrion)
   Evidence: PMID 24816252
   Note: metabolome data: actyl-threonine in blood. Similar activity as EC 2.3.1.1 - amino-acid N-acetyltransferase, localization in mitochondrial. One proton added to product side for mass and charge balance.

37. Acetylation of Homoserine
   Acetyl Coenzyme A + L-Homoserine → Proton + Coenzyme A + Acetylhomoserine  (mitochondrion)
   Evidence: PMID 24816252
   Note: metabolome data: actyl-threonine in blood. Similar activity as EC 2.3.1.1 - amino-acid N-acetyltransferase, localization in mitochondrial. One proton added to product side for mass and charge balance.

38. HMR_4696, EC 1.1.99.1
   Nicotinamide Adenine Dinucleotide + Choline → Proton + Nicotinamide Adenine Dinucleotide - Reduced + Betaine Aldehyde  (cytosol)
   Genes: CHDH

39. P-Cumic Alcohol:NAD+ Oxidoreductase, EC 1.2.1.8
   Water + Nicotinamide Adenine Dinucleotide + Betaine Aldehyde ⇌ 2 Proton + Nicotinamide Adenine Dinucleotide - Reduced + Glycine Betaine  (cytosol)
   Genes: ALDH7A1
   Evidence: PMID 10505788, 7646513

40. Betaine-Homocysteine S-Methyltransferase, EC 2.1.1.5
   L-Homocysteine + Glycine Betaine → N,N-Dimethylglycine + L-Methionine  (cytosol)
   Genes: BHMT2 or BHMT
   Evidence: PMID 9281325

41. P-Cumic Alcohol:NADP+ Oxidoreductase, EC 1.2.1.8
   Water + Nicotinamide Adenine Dinucleotide Phosphate + Betaine Aldehyde ⇌ 2 Proton + Nicotinamide Adenine Dinucleotide Phosphate - Reduced + Glycine Betaine  (cytosol)
   Genes: ALDH7A1
   Evidence: PMID 10505788, 7646513

42. Glycolate:Oxygen 2-Oxidoreductase, EC 1.1.3.15
   Oxygen + Glycolate → Hydrogen Peroxide + Glyoxylate  (cytosol)
   Genes: HAO1 or HAO2

43. ATP:L-Homoserine O-Phosphotransferase, EC 2.7.1.39
   Adenosine Triphosphate + L-Homoserine → Proton + Adenosine Diphosphate + O-Phosphonato-L-Homoserine  (cytosol)

44. Threonine Synthase, EC 4.2.3.1
   Water + O-Phosphonato-L-Homoserine → Orthophosphate + L-Threonine  (cytosol)
   Genes: THNSL1

45. L-Threonine Deaminase, EC 4.3.1.19
   L-Threonine → Ammonium + 2-Oxobutanoate  (cytosol)
   Genes: SDS or SDSL
   Evidence: PMID 12361482
   Note: Previous EC number: 4.2.1.16. New EC number 4.3.1.19. Can't enter this....

46. 2-Oxobutanoate Dehydrogenase, Cytosolic, EC 1.2.7.2
   Nicotinamide Adenine Dinucleotide + 2-Oxobutanoate + Coenzyme A → Nicotinamide Adenine Dinucleotide - Reduced + Carbon Dioxide + Propanoyl Coenzyme A  (cytosol)
   Note: as shown in Lehninger (4th ed.) for threonine degradation MM

47. HMR_4284, EC 3.1.1.13
   L-Threonine → Acetaldehyde + Glycine  (cytosol)

Genes: SDS, AOC3, ALAS2, GCAT, ALAS1, BHMT2, BHMT, CHDH, DMGDH, AMT, DLD, GLDC, GCSH, SHMT2, SHMT1, GNMT, PHGDH, PIPOX, AGXT, ALDH7A1, GLYAT, PSAT1, PSPHP1, PSPH, THNSL1, SDSL, PDPR, HAO1, HAO2